Fatty Acid Degradation in Mycoplasma mycoides subsp. mycoides SC str. PG1
Subsystem of KBase model GCF_000011445.1, a genome-scale metabolic model of Mycoplasma mycoides subsp. mycoides SC str. PG1. It holds 3 reactions.
The model file names no subsystems; reactions are grouped by the subsystem or pathway that their identifiers have in BiGG, VMH, KEGG or MetaCyc, so a group may be only a fragment of its pathway.

reaction | equation | compartment | EC | gene rule | PMID
rxn00178_c0: Acetyl-CoA:acetyl-CoA C-acetyltransferase | 2 Acetyl-CoA → CoA + Acetoacetyl-CoA | cytosol | 2.3.1.9 | - | -
rxn09471_c0: Fatty acid oxidation (double bond on odd num. carbon), peroxisomal | 6 NADH + 7 Acetyl-CoA + 5 H2O2 + 7 H+ → 6 H2O + 6 NAD + 5 O2 + 6 CoA + Tetradecenoyl-CoA | cytosol | - | - | -
rxn09467_c0: Fatty acid oxidation (double bond on odd num. carbon), peroxisomal | 8 NADH + 9 Acetyl-CoA + 7 H2O2 + 9 H+ → 8 H2O + 8 NAD + 7 O2 + 8 CoA + Octadecenoyl-CoA | cytosol | - | - | -